A KEGG organism pathway
Organism: Pectobacterium versatile (Prokaryotes > Bacteria > Enterobacteria > Pectobacterium)
Projected from a reference pathway through KEGG orthologs, so not all of it need apply to this organism.

[Reaction sequence 1]
1) Pyruvate => (S)-2-Acetolactate. (S)-2-Acetolactate + CO2 <=> 2 Pyruvate (R00226, EC 2.2.1.6). Catalysed by acetolactate synthase I/II/III large subunit: OA04_05200, budB (OA04_07190), ilvI (OA04_38710), ilvB (OA04_38920), ilvG (OA04_43020); acetolactate synthase I/III small subunit: ilvH (OA04_38700), ilvN (OA04_38930); acetolactate synthase II small subunit: ilvM (OA04_43010).
2) (S)-2-Acetolactate <=> 3-Hydroxy-3-methyl-2-oxobutanoic acid (R05071, EC 1.1.1.86). Catalysed by ketol-acid reductoisomerase: ilvC (OA04_42890).
3) 3-Hydroxy-3-methyl-2-oxobutanoic acid => (R)-2,3-Dihydroxy-3-methylbutanoate. (R)-2,3-Dihydroxy-3-methylbutanoate + NADP+ <=> 3-Hydroxy-3-methyl-2-oxobutanoic acid + NADPH + H+ (R04440, EC 1.1.1.86). Catalysed by ketol-acid reductoisomerase: ilvC.
* Alternative to steps 2-3: (S)-2-Acetolactate => (R)-2,3-Dihydroxy-3-methylbutanoate. (R)-2,3-Dihydroxy-3-methylbutanoate + NADP+ <=> (S)-2-Acetolactate + NADPH + H+ (R04439, EC 1.1.1.86). Catalysed by ketol-acid reductoisomerase: ilvC.
4) (R)-2,3-Dihydroxy-3-methylbutanoate => 3-Methyl-2-oxobutanoic acid. (R)-2,3-Dihydroxy-3-methylbutanoate <=> 3-Methyl-2-oxobutanoic acid + H2O (R04441, EC 4.2.1.9). Catalysed by dihydroxy-acid dehydratase: ilvD (OA04_42990).
5) 3-Methyl-2-oxobutanoic acid <=> L-Valine. L-Valine + 2-Oxoglutarate <=> 3-Methyl-2-oxobutanoic acid + L-Glutamate (R01214, EC 2.6.1.42). Catalysed by branched-chain amino acid aminotransferase: OA04_29570, ilvE (OA04_43000).
6) New starting compound: 2-Oxobutanoate => (S)-2-Aceto-2-hydroxybutanoate. Pyruvate + 2-Oxobutanoate <=> (S)-2-Aceto-2-hydroxybutanoate + CO2 (R08648, EC 2.2.1.6). Catalysed by acetolactate synthase I/II/III large subunit: OA04_05200, budB, ilvI, ilvB, ilvG; acetolactate synthase I/III small subunit: ilvH, ilvN; acetolactate synthase II small subunit: ilvM.
7) (S)-2-Aceto-2-hydroxybutanoate <=> (R)-3-Hydroxy-3-methyl-2-oxopentanoate (R05069, EC 1.1.1.86). Catalysed by ketol-acid reductoisomerase: ilvC.
8) (R)-3-Hydroxy-3-methyl-2-oxopentanoate => (R)-2,3-Dihydroxy-3-methylpentanoate. (R)-2,3-Dihydroxy-3-methylpentanoate + NADP+ <=> (R)-3-Hydroxy-3-methyl-2-oxopentanoate + NADPH + H+ (R05068, EC 1.1.1.86). Catalysed by ketol-acid reductoisomerase: ilvC.
9) (R)-2,3-Dihydroxy-3-methylpentanoate => (S)-3-Methyl-2-oxopentanoic acid. (R)-2,3-Dihydroxy-3-methylpentanoate <=> (S)-3-Methyl-2-oxopentanoic acid + H2O (R05070, EC 4.2.1.9). Catalysed by dihydroxy-acid dehydratase: ilvD.
10) (S)-3-Methyl-2-oxopentanoic acid <=> L-Isoleucine. L-Isoleucine + 2-Oxoglutarate <=> (S)-3-Methyl-2-oxopentanoic acid + L-Glutamate (R02199, EC 2.6.1.42). Catalysed by branched-chain amino acid aminotransferase: OA04_29570, ilvE.

[Reaction sequence 2]
1) L-Aspartate => 4-Phospho-L-aspartate. ATP + L-Aspartate <=> ADP + 4-Phospho-L-aspartate (R00480, EC 2.7.2.4). Catalysed by aspartate kinase: lysC (OA04_40250); bifunctional aspartokinase / homoserine dehydrogenase 1: thrA (OA04_39370); bifunctional aspartokinase / homoserine dehydrogenase 2: metL (OA04_43380).
2) 4-Phospho-L-aspartate => L-Aspartate 4-semialdehyde. L-Aspartate 4-semialdehyde + Orthophosphate + NADP+ <=> 4-Phospho-L-aspartate + NADPH + H+ (R02291, EC 1.2.1.11). Catalysed by aspartate-semialdehyde dehydrogenase: asd (OA04_42110).
3) L-Aspartate 4-semialdehyde => (2S,4S)-4-Hydroxy-2,3,4,5-tetrahydrodipicolinate. L-Aspartate 4-semialdehyde + Pyruvate <=> (2S,4S)-4-Hydroxy-2,3,4,5-tetrahydrodipicolinate + H2O (R10147, EC 4.3.3.7). Catalysed by 4-hydroxy-tetrahydrodipicolinate synthase: OA04_10570, dapA (OA04_13210), OA04_38050, OA04_45110.
4) (2S,4S)-4-Hydroxy-2,3,4,5-tetrahydrodipicolinate => 2,3,4,5-Tetrahydrodipicolinate. 2,3,4,5-Tetrahydrodipicolinate + NAD+ + H2O <=> (2S,4S)-4-Hydroxy-2,3,4,5-tetrahydrodipicolinate + NADH + H+ (R04198, EC 1.17.1.8). Catalysed by 4-hydroxy-tetrahydrodipicolinate reductase: dapB (OA04_39170). Alternatively: 2,3,4,5-Tetrahydrodipicolinate + NADP+ + H2O <=> (2S,4S)-4-Hydroxy-2,3,4,5-tetrahydrodipicolinate + NADPH + H+ (R04199, EC 1.17.1.8). Catalysed by 4-hydroxy-tetrahydrodipicolinate reductase: dapB.
5) 2,3,4,5-Tetrahydrodipicolinate => N-Succinyl-2-L-amino-6-oxoheptanedioate. Succinyl-CoA + 2,3,4,5-Tetrahydrodipicolinate + H2O <=> CoA + N-Succinyl-2-L-amino-6-oxoheptanedioate (R04365, EC 2.3.1.117). Catalysed by 2,3,4,5-tetrahydropyridine-2,6-dicarboxylate N-succinyltransferase: dapD (OA04_10830).
6) N-Succinyl-2-L-amino-6-oxoheptanedioate => N-Succinyl-LL-2,6-diaminoheptanedioate. N-Succinyl-LL-2,6-diaminoheptanedioate + 2-Oxoglutarate <=> N-Succinyl-2-L-amino-6-oxoheptanedioate + L-Glutamate (R04475, EC 2.6.1.17). Catalysed by acetylornithine/N-succinyldiaminopimelate aminotransferase: argD (OA04_41170).
7) N-Succinyl-LL-2,6-diaminoheptanedioate => LL-2,6-Diaminoheptanedioate. N-Succinyl-LL-2,6-diaminoheptanedioate + H2O <=> Succinate + LL-2,6-Diaminoheptanedioate (R02734, EC 3.5.1.18). Catalysed by succinyl-diaminopimelate desuccinylase: dapE (OA04_13440), OA04_29440.
8) LL-2,6-Diaminoheptanedioate <=> meso-2,6-Diaminoheptanedioate (R02735, EC 5.1.1.7). Catalysed by diaminopimelate epimerase: dapF (OA04_42390).
9) meso-2,6-Diaminoheptanedioate => L-Lysine. meso-2,6-Diaminoheptanedioate <=> L-Lysine + CO2 (R00451, EC 4.1.1.20). Catalysed by diaminopimelate decarboxylase: lysA (OA04_37400), OA04_41660.

[Reaction sequence 3 (genes listed for only part of it)]
1) L-Aspartate => 4-Phospho-L-aspartate. Reaction R00480 (lysC, thrA, metL), as in step 1 of reaction sequence 2.
2) 4-Phospho-L-aspartate => L-Aspartate 4-semialdehyde. Reaction R02291 (asd), as in step 2 of reaction sequence 2.
3) L-Aspartate 4-semialdehyde => L-Homoserine. L-Homoserine + NAD+ <=> L-Aspartate 4-semialdehyde + NADH + H+ (R01773, EC 1.1.1.3). Catalysed by bifunctional aspartokinase / homoserine dehydrogenase 1: thrA; bifunctional aspartokinase / homoserine dehydrogenase 2: metL. Alternatively: L-Homoserine + NADP+ <=> L-Aspartate 4-semialdehyde + NADPH + H+ (R01775, EC 1.1.1.3). Catalysed by bifunctional aspartokinase / homoserine dehydrogenase 1: thrA; bifunctional aspartokinase / homoserine dehydrogenase 2: metL.
4) L-Homoserine => O-Succinyl-L-homoserine. Succinyl-CoA + L-Homoserine <=> CoA + O-Succinyl-L-homoserine (R01777, EC 2.3.1.46). Catalysed by homoserine O-acetyltransferase/O-succinyltransferase: OA04_04490; homoserine O-succinyltransferase/O-acetyltransferase: metA (OA04_40380).
5) O-Succinyl-L-homoserine => L-Cystathionine. O-Succinyl-L-homoserine + L-Cysteine <=> L-Cystathionine + Succinate (R03260, EC 2.5.1.48). Catalysed by cystathionine gamma-synthase: metB (OA04_43390).
6) From the product of step 3: L-Homoserine => O-Phospho-L-homoserine. ATP + L-Homoserine <=> ADP + O-Phospho-L-homoserine (R01771, EC 2.7.1.39). Catalysed by homoserine kinase: thrB (OA04_39360).
7) O-Phospho-L-homoserine => L-Cystathionine. Reaction R13363. No gene is listed for this step.
8) L-Cystathionine => L-Homocysteine. L-Cystathionine + H2O <=> L-Homocysteine + Ammonia + Pyruvate (R01286, EC 4.4.1.13). Catalysed by cysteine-S-conjugate beta-lyase: metC (OA04_03960); cysteine-S-conjugate beta-lyase: OA04_09970.
9) L-Homocysteine => L-Methionine. 5-Methyltetrahydrofolate + L-Homocysteine <=> Tetrahydrofolate + L-Methionine (R00946, EC 2.1.1.13). Catalysed by 5-methyltetrahydrofolate--homocysteine methyltransferase: metH (OA04_40320). Alternatively: 5-Methyltetrahydropteroyltri-L-glutamate + L-Homocysteine <=> Tetrahydropteroyltri-L-glutamate + L-Methionine (R04405, EC 2.1.1.14). Catalysed by 5-methyltetrahydropteroyltriglutamate--homocysteine methyltransferase: metE (OA04_01960), metE2_2 (OA04_28050).

[Reaction sequence 4]
1) 5-Phospho-alpha-D-ribose 1-diphosphate => 1-(5-Phospho-D-ribosyl)-ATP. 1-(5-Phospho-D-ribosyl)-ATP + Diphosphate <=> ATP + 5-Phospho-alpha-D-ribose 1-diphosphate (R01071, EC 2.4.2.17). Catalysed by ATP phosphoribosyltransferase: hisG (OA04_25290).
2) 1-(5-Phospho-D-ribosyl)-ATP => Phosphoribosyl-AMP. 1-(5-Phospho-D-ribosyl)-ATP + H2O <=> Phosphoribosyl-AMP + Diphosphate (R04035, EC 3.6.1.31). Catalysed by phosphoribosyl-AMP cyclohydrolase / phosphoribosyl-ATP pyrophosphohydrolase: hisI (OA04_25370).
3) Phosphoribosyl-AMP => 5-(5-Phospho-D-ribosylaminoformimino)-1-(5-phosphoribosyl)-imidazole-4-carboxamide. Phosphoribosyl-AMP + H2O <=> 5-(5-Phospho-D-ribosylaminoformimino)-1-(5-phosphoribosyl)-imidazole-4-carboxamide (R04037, EC 3.5.4.19). Catalysed by phosphoribosyl-AMP cyclohydrolase / phosphoribosyl-ATP pyrophosphohydrolase: hisI.
4) 5-(5-Phospho-D-ribosylaminoformimino)-1-(5-phosphoribosyl)-imidazole-4-carboxamide <=> N-(5'-Phospho-D-1'-ribulosylformimino)-5-amino-1-(5''-phospho-D-ribosyl)-4-imidazolecarboxamide (R04640, EC 5.3.1.16). Catalysed by phosphoribosylformimino-5-aminoimidazole carboxamide ribotide isomerase: hisA (OA04_25350).
5) N-(5'-Phospho-D-1'-ribulosylformimino)-5-amino-1-(5''-phospho-D-ribosyl)-4-imidazolecarboxamide => D-erythro-1-(Imidazol-4-yl)glycerol 3-phosphate. N-(5'-Phospho-D-1'-ribulosylformimino)-5-amino-1-(5''-phospho-D-ribosyl)-4-imidazolecarboxamide + L-Glutamine <=> D-erythro-1-(Imidazol-4-yl)glycerol 3-phosphate + 1-(5'-Phosphoribosyl)-5-amino-4-imidazolecarboxamide + L-Glutamate (R04558, EC 4.3.2.10). Catalysed by imidazole glycerol-phosphate synthase subunit HisF: hisF (OA04_25360); imidazole glycerol-phosphate synthase subunit HisH: hisH (OA04_25340).
6) D-erythro-1-(Imidazol-4-yl)glycerol 3-phosphate => 3-(Imidazol-4-yl)-2-oxopropyl phosphate. D-erythro-1-(Imidazol-4-yl)glycerol 3-phosphate <=> 3-(Imidazol-4-yl)-2-oxopropyl phosphate + H2O (R03457, EC 4.2.1.19). Catalysed by imidazoleglycerol-phosphate dehydratase / histidinol-phosphatase: hisB (OA04_25330).
7) 3-(Imidazol-4-yl)-2-oxopropyl phosphate => L-Histidinol phosphate. L-Histidinol phosphate + 2-Oxoglutarate <=> 3-(Imidazol-4-yl)-2-oxopropyl phosphate + L-Glutamate (R03243, EC 2.6.1.9). Catalysed by histidinol-phosphate aminotransferase: hisC (OA04_25320).
8) L-Histidinol phosphate => L-Histidinol. L-Histidinol phosphate + H2O <=> L-Histidinol + Orthophosphate (R03013, EC 3.1.3.15). Catalysed by imidazoleglycerol-phosphate dehydratase / histidinol-phosphatase: hisB; histidinol-phosphatase: OA04_21400.
9) L-Histidinol => L-Histidinal. L-Histidinol + NAD+ <=> L-Histidinal + NADH + H+ (R03012, EC 1.1.1.23). Catalysed by histidinol dehydrogenase: hisD (OA04_25310).
10) L-Histidinal => L-Histidine. L-Histidinal + H2O + NAD+ <=> L-Histidine + NADH + H+ (R01163, EC 1.1.1.23). Catalysed by histidinol dehydrogenase: hisD.

[Reaction sequence 5]
1) Phosphoenolpyruvate + D-Erythrose 4-phosphate => 2-Dehydro-3-deoxy-D-arabino-heptonate 7-phosphate. Phosphoenolpyruvate + D-Erythrose 4-phosphate + H2O <=> 2-Dehydro-3-deoxy-D-arabino-heptonate 7-phosphate + Orthophosphate (R01826, EC 2.5.1.54). Catalysed by 3-deoxy-7-phosphoheptulonate synthase: aroG (OA04_14610), aroH (OA04_17900), aroF (OA04_34500).
2) 2-Dehydro-3-deoxy-D-arabino-heptonate 7-phosphate => 3-Dehydroquinate. 2-Dehydro-3-deoxy-D-arabino-heptonate 7-phosphate <=> 3-Dehydroquinate + Orthophosphate (R03083, EC 4.2.3.4). Catalysed by 3-dehydroquinate synthase: aroB (OA04_41430).
3) 3-Dehydroquinate => 3-Dehydroshikimate. 3-Dehydroquinate <=> 3-Dehydroshikimate + H2O (R03084, EC 4.2.1.10). Catalysed by 3-dehydroquinate dehydratase II: aroQ (OA04_02980).
4) 3-Dehydroshikimate => Shikimate. Shikimate + NADP+ <=> 3-Dehydroshikimate + NADPH + H+ (R02413, EC 1.1.1.25). Catalysed by shikimate dehydrogenase: aroE (OA04_40480).
5) Shikimate => Shikimate 3-phosphate. ATP + Shikimate <=> ADP + Shikimate 3-phosphate (R02412, EC 2.7.1.71). Catalysed by shikimate kinase: aroL (OA04_11440), aroK (OA04_41440).
6) Shikimate 3-phosphate => 5-O-(1-Carboxyvinyl)-3-phosphoshikimate. Phosphoenolpyruvate + Shikimate 3-phosphate <=> Orthophosphate + 5-O-(1-Carboxyvinyl)-3-phosphoshikimate (R03460, EC 2.5.1.19). Catalysed by 3-phosphoshikimate 1-carboxyvinyltransferase: aroA (OA04_25420).
7) 5-O-(1-Carboxyvinyl)-3-phosphoshikimate => Chorismate. 5-O-(1-Carboxyvinyl)-3-phosphoshikimate <=> Chorismate + Orthophosphate (R01714, EC 4.2.3.5). Catalysed by chorismate synthase: aroC (OA04_30600).

[Reaction sequence 6]
1) Chorismate => Anthranilate. Chorismate + Ammonia <=> Anthranilate + Pyruvate + H2O (R00985, EC 4.1.3.27). Catalysed by anthranilate synthase component I: trpE (OA04_22520); anthranilate synthase component II: trpG (OA04_22530). Alternatively: Chorismate + L-Glutamine <=> Anthranilate + Pyruvate + L-Glutamate (R00986, EC 4.1.3.27). Catalysed by anthranilate synthase component I: trpE; anthranilate synthase component II: trpG.
2) Anthranilate => N-(5-Phospho-D-ribosyl)anthranilate. N-(5-Phospho-D-ribosyl)anthranilate + Diphosphate <=> Anthranilate + 5-Phospho-alpha-D-ribose 1-diphosphate (R01073, EC 2.4.2.18). Catalysed by anthranilate phosphoribosyltransferase: trpD (OA04_22540).
3) N-(5-Phospho-D-ribosyl)anthranilate <=> 1-(2-Carboxyphenylamino)-1-deoxy-D-ribulose 5-phosphate (R03509, EC 5.3.1.24). Catalysed by indole-3-glycerol phosphate synthase / phosphoribosylanthranilate isomerase: trpC (OA04_22550).
4) 1-(2-Carboxyphenylamino)-1-deoxy-D-ribulose 5-phosphate => Indoleglycerol phosphate. 1-(2-Carboxyphenylamino)-1-deoxy-D-ribulose 5-phosphate <=> Indoleglycerol phosphate + CO2 + H2O (R03508, EC 4.1.1.48). Catalysed by indole-3-glycerol phosphate synthase / phosphoribosylanthranilate isomerase: trpC.
5) Indoleglycerol phosphate => L-Tryptophan. L-Serine + Indoleglycerol phosphate <=> L-Tryptophan + D-Glyceraldehyde 3-phosphate + H2O (R02722, EC 4.2.1.20). Catalysed by tryptophan synthase alpha chain: trpA (OA04_22570); tryptophan synthase beta chain: trpB (OA04_22560).

[Reaction sequence 7]
1) Glycerone phosphate <=> D-Glyceraldehyde 3-phosphate. D-Glyceraldehyde 3-phosphate <=> Glycerone phosphate (R01015, EC 5.3.1.1). Catalysed by triosephosphate isomerase (TIM): tpiA_2 (OA04_08700), tpiA_1 (OA04_43610).
2) D-Glyceraldehyde 3-phosphate <=> 3-Phospho-D-glyceroyl phosphate. D-Glyceraldehyde 3-phosphate + Orthophosphate + NAD+ <=> 3-Phospho-D-glyceroyl phosphate + NADH + H+ (R01061, EC 1.2.1.12). Catalysed by glyceraldehyde 3-phosphate dehydrogenase (phosphorylating): gapA (OA04_22950).
3) 3-Phospho-D-glyceroyl phosphate <=> 3-Phospho-D-glycerate. ATP + 3-Phospho-D-glycerate <=> ADP + 3-Phospho-D-glyceroyl phosphate (R01512, EC 2.7.2.3). Catalysed by phosphoglycerate kinase: pgk (OA04_39590).
4) 3-Phospho-D-glycerate <=> 2-Phospho-D-glycerate. 2-Phospho-D-glycerate <=> 3-Phospho-D-glycerate (R01518, EC 5.4.2.11). Catalysed by 2,3-bisphosphoglycerate-dependent phosphoglycerate mutase: gpmA (OA04_14620); 2,3-bisphosphoglycerate-dependent phosphoglycerate mutase: gpmB (OA04_39430).
5) 2-Phospho-D-glycerate <=> Phosphoenolpyruvate. 2-Phospho-D-glycerate <=> Phosphoenolpyruvate + H2O (R00658, EC 4.2.1.11). Catalysed by enolase 1/2/3: eno (OA04_36540).
6) Phosphoenolpyruvate => Pyruvate. ATP + Pyruvate <=> ADP + Phosphoenolpyruvate (R00200, EC 2.7.1.40). Catalysed by pyruvate kinase: pykF (OA04_18070), pykA (OA04_24310).

[Reaction sequence 8]
1) L-Glutamate => N-Acetyl-L-glutamate. Acetyl-CoA + L-Glutamate <=> CoA + N-Acetyl-L-glutamate (R00259, EC 2.3.1.1). Catalysed by amino-acid N-acetyltransferase: argA (OA04_10510).
2) N-Acetyl-L-glutamate => N-Acetyl-L-glutamate 5-phosphate. ATP + N-Acetyl-L-glutamate <=> ADP + N-Acetyl-L-glutamate 5-phosphate (R02649, EC 2.7.2.8). Catalysed by acetylglutamate kinase: argB (OA04_02080).
3) N-Acetyl-L-glutamate 5-phosphate => N-Acetyl-L-glutamate 5-semialdehyde. N-Acetyl-L-glutamate 5-semialdehyde + Orthophosphate + NADP+ <=> N-Acetyl-L-glutamate 5-phosphate + NADPH + H+ (R03443, EC 1.2.1.38). Catalysed by N-acetyl-gamma-glutamyl-phosphate reductase: argC (OA04_02070).
4) N-Acetyl-L-glutamate 5-semialdehyde => N-Acetylornithine. N-Acetylornithine + 2-Oxoglutarate <=> N-Acetyl-L-glutamate 5-semialdehyde + L-Glutamate (R02283, EC 2.6.1.11). Catalysed by acetylornithine/N-succinyldiaminopimelate aminotransferase: argD.
5) N-Acetylornithine => L-Ornithine. N-Acetylornithine + H2O <=> Acetate + L-Ornithine (R00669, EC 3.5.1.16). Catalysed by acetylornithine deacetylase: argE (OA04_02060).

[Reaction sequence 9]
1) D-Fructose 6-phosphate + D-Glyceraldehyde 3-phosphate <=> D-Erythrose 4-phosphate + D-Xylulose 5-phosphate (R01067, EC 2.2.1.1). Catalysed by transketolase: tktB (OA04_08640), OA04_18940, OA04_18950, tktA (OA04_39610).
2) D-Erythrose 4-phosphate + D-Fructose 6-phosphate <=> Sedoheptulose 7-phosphate + D-Glyceraldehyde 3-phosphate. Sedoheptulose 7-phosphate + D-Glyceraldehyde 3-phosphate <=> D-Erythrose 4-phosphate + D-Fructose 6-phosphate (R08575, EC 2.2.1.2). Catalysed by transaldolase: talA (OA04_08650), talB (OA04_39330).
3) Sedoheptulose 7-phosphate + D-Glyceraldehyde 3-phosphate <=> D-Ribose 5-phosphate + D-Xylulose 5-phosphate (R01641, EC 2.2.1.1). Catalysed by transketolase: tktB, OA04_18940, OA04_18950, tktA.
4) D-Xylulose 5-phosphate <=> D-Ribulose 5-phosphate. D-Ribulose 5-phosphate <=> D-Xylulose 5-phosphate (R01529, EC 5.1.3.1). Catalysed by ribulose-phosphate 3-epimerase: rpe (OA04_41400).
5) D-Ribulose 5-phosphate <=> D-Ribose 5-phosphate. D-Ribose 5-phosphate <=> D-Ribulose 5-phosphate (R01056, EC 5.3.1.6). Catalysed by ribose 5-phosphate isomerase A: rpiA (OA04_39520); ribose 5-phosphate isomerase B: rpiB (OA04_08660).

[Reaction sequence 10]
1) 3-Phospho-D-glycerate <=> 3-Phosphonooxypyruvate. 3-Phospho-D-glycerate + NAD+ <=> 3-Phosphonooxypyruvate + NADH + H+ (R01513, EC 1.1.1.95). Catalysed by D-3-phosphoglycerate dehydrogenase / 2-oxoglutarate reductase: OA04_29690, serA (OA04_39510).
2) 3-Phosphonooxypyruvate <=> O-Phospho-L-serine. O-Phospho-L-serine + 2-Oxoglutarate <=> 3-Phosphonooxypyruvate + L-Glutamate (R04173, EC 2.6.1.52). Catalysed by phosphoserine aminotransferase: serC (OA04_25430).
3) O-Phospho-L-serine => L-Serine. O-Phospho-L-serine + H2O <=> L-Serine + Orthophosphate (R00582, EC 3.1.3.3). Catalysed by phosphoserine phosphatase: serB (OA04_05470).

[Reaction sequence 11]
1) Chorismate <=> Prephenate (R01715, EC 5.4.99.5). Catalysed by chorismate mutase: OA04_15250; chorismate mutase / prephenate dehydratase: pheA (OA04_34480); chorismate mutase / prephenate dehydrogenase: tyrA (OA04_34490).
2) Prephenate => Phenylpyruvate. Prephenate <=> Phenylpyruvate + H2O + CO2 (R01373, EC 4.2.1.51). Catalysed by chorismate mutase / prephenate dehydratase: pheA.
3) Phenylpyruvate => L-Phenylalanine. L-Phenylalanine + 2-Oxoglutarate <=> Phenylpyruvate + L-Glutamate (R00694, EC 2.6.1.1, 2.6.1.57, 2.6.1.9). Catalysed by aspartate aminotransferase: aatA (OA04_09390); aspartate aminotransferase: aspC (OA04_24840); histidinol-phosphate aminotransferase: hisC; aromatic-amino-acid transaminase: tyrB (OA04_37560).

[Reaction sequence 12]
1) Chorismate => Prephenate. Reaction R01715 (OA04_15250, pheA, tyrA), as in step 1 of reaction sequence 11.
2) Prephenate => 3-(4-Hydroxyphenyl)pyruvate. Prephenate + NAD+ <=> 3-(4-Hydroxyphenyl)pyruvate + CO2 + NADH + H+ (R01728, EC 1.3.1.12). Catalysed by chorismate mutase / prephenate dehydrogenase: tyrA.
3) 3-(4-Hydroxyphenyl)pyruvate => L-Tyrosine. L-Tyrosine + 2-Oxoglutarate <=> 3-(4-Hydroxyphenyl)pyruvate + L-Glutamate (R00734, EC 2.6.1.1, 2.6.1.57, 2.6.1.9). Catalysed by aspartate aminotransferase: aatA; aspartate aminotransferase: aspC; histidinol-phosphate aminotransferase: hisC; aromatic-amino-acid transaminase: tyrB.

[Reaction sequence 13]
1) Oxaloacetate + Acetyl-CoA => Citrate. Citrate + CoA <=> Acetyl-CoA + H2O + Oxaloacetate (R00351, EC 2.3.3.1). Catalysed by citrate synthase: gltA (OA04_14330), cisY (OA04_41760).
2) Citrate => Isocitrate. Citrate <=> cis-Aconitate + H2O (R01325, EC 4.2.1.3). Catalysed by aconitate hydratase 2 / 2-methylisocitrate dehydratase: acnB (OA04_38210); aconitate hydratase A / 2-methylisocitrate dehydratase: acnA (OA04_18840). Then: Isocitrate <=> cis-Aconitate + H2O (R01900, EC 4.2.1.3). Catalysed by aconitate hydratase 2 / 2-methylisocitrate dehydratase: acnB; aconitate hydratase A / 2-methylisocitrate dehydratase: acnA. Alternatively: Citrate <=> Isocitrate (R01324, EC 4.2.1.3). Catalysed by aconitate hydratase 2 / 2-methylisocitrate dehydratase: acnB; aconitate hydratase A / 2-methylisocitrate dehydratase: acnA.
3) Isocitrate => 2-Oxoglutarate. Isocitrate + NADP+ <=> Oxalosuccinate + NADPH + H+ (R01899, EC 1.1.1.42). Catalysed by isocitrate dehydrogenase: icdA (OA04_23900). Then: Oxalosuccinate <=> 2-Oxoglutarate + CO2 (R00268, EC 1.1.1.42). Catalysed by isocitrate dehydrogenase: icdA. Alternatively: Isocitrate + NADP+ <=> 2-Oxoglutarate + CO2 + NADPH + H+ (R00267, EC 1.1.1.42). Catalysed by isocitrate dehydrogenase: icdA.

[Reaction sequence 14]
1) L-Glutamate => L-Glutamyl 5-phosphate. ATP + L-Glutamate <=> ADP + L-Glutamyl 5-phosphate (R00239, EC 2.7.2.11). Catalysed by glutamate 5-kinase: proB (OA04_35490).
2) L-Glutamyl 5-phosphate => L-Glutamate 5-semialdehyde. L-Glutamate 5-semialdehyde + Orthophosphate + NADP+ <=> L-Glutamyl 5-phosphate + NADPH + H+ (R03313, EC 1.2.1.41). Catalysed by glutamate-5-semialdehyde dehydrogenase: proA (OA04_35480).
3) L-Glutamate 5-semialdehyde => (S)-1-Pyrroline-5-carboxylate. L-Glutamate 5-semialdehyde <=> (S)-1-Pyrroline-5-carboxylate + H2O (R03314). Non-enzymatic.
4) (S)-1-Pyrroline-5-carboxylate => L-Proline. L-Proline + NADP+ <=> (S)-1-Pyrroline-5-carboxylate + NADPH + H+ (R01251, EC 1.5.1.2). Catalysed by pyrroline-5-carboxylate reductase: proC (OA04_37190).

[Reaction sequence 15]
1) Carbamoyl phosphate + L-Ornithine => L-Citrulline. Carbamoyl phosphate + L-Ornithine <=> Orthophosphate + L-Citrulline (R01398, EC 2.1.3.3). Catalysed by ornithine carbamoyltransferase: argI (OA04_04430).
2) L-Citrulline + L-Aspartate => N-(L-Arginino)succinate. ATP + L-Citrulline + L-Aspartate <=> AMP + Diphosphate + N-(L-Arginino)succinate (R01954, EC 6.3.4.5). Catalysed by argininosuccinate synthase: argG (OA04_01150).
3) N-(L-Arginino)succinate => L-Arginine + Fumarate. N-(L-Arginino)succinate <=> Fumarate + L-Arginine (R01086, EC 4.3.2.1). Catalysed by argininosuccinate lyase: argH (OA04_02090).

[Reaction sequence 16]
1) L-Serine => O-Acetyl-L-serine. L-Serine + Acetyl-CoA <=> O-Acetyl-L-serine + CoA (R00586, EC 2.3.1.30). Catalysed by serine O-acetyltransferase: cysE (OA04_01920).
2) O-Acetyl-L-serine + Hydrogen sulfide => L-Cysteine. O-Acetyl-L-serine + Hydrogen sulfide <=> L-Cysteine + Acetate (R00897, EC 2.5.1.47). Catalysed by cysteine synthase: cysK (OA04_08960).

[Reaction sequence 17]
1) L-Serine + L-Homocysteine => L-Cystathionine. L-Serine + L-Homocysteine <=> L-Cystathionine + H2O (R01290, EC 4.2.1.22). Catalysed by cystathionine beta-synthase: OA04_29640, OA04_41650.
2) L-Cystathionine => L-Cysteine. L-Cystathionine + H2O <=> L-Cysteine + Ammonia + 2-Oxobutanoate (R01001, EC 4.4.1.1). Catalysed by cystathionine gamma-lyase: OA04_29650.

[Reaction sequence 18 (genes listed for only part of it)]
1) L-Methionine => S-Adenosyl-L-methionine. Orthophosphate + Diphosphate + S-Adenosyl-L-methionine <=> ATP + L-Methionine + H2O (R00177, EC 2.5.1.6). Catalysed by S-adenosylmethionine synthetase: metK (OA04_39660).
2) S-Adenosyl-L-methionine => S-Adenosyl-L-homocysteine. Reaction R10404. No gene is listed for this step.
3) S-Adenosyl-L-homocysteine => S-Ribosyl-L-homocysteine. S-Adenosyl-L-homocysteine + H2O <=> S-Ribosyl-L-homocysteine + Adenine (R00194, EC 3.2.2.9). Catalysed by adenosylhomocysteine nucleosidase: mtn (OA04_33910).
4) S-Ribosyl-L-homocysteine => L-Homocysteine. S-Ribosyl-L-homocysteine <=> (S)-4,5-Dihydroxypentane-2,3-dione + L-Homocysteine (R01291, EC 4.4.1.21). Catalysed by S-ribosylhomocysteine lyase: luxS (OA04_34600).
5) L-Homocysteine => L-Cystathionine. Reaction R10305. No gene is listed for this step.
6) L-Cystathionine => L-Cysteine. Reaction R01001 (OA04_29650), as in step 2 of reaction sequence 17.

[Reaction sequence 19 (genes listed for only part of it)]
1) Pyruvate => (R)-2-Methylmalate. Reaction R07399. No gene is listed for this step.
2) (R)-2-Methylmalate => 2-Methylmaleate. (R)-2-Methylmalate <=> 2-Methylmaleate + H2O (R03896, EC 4.2.1.35). Catalysed by 3-isopropylmalate/(R)-2-methylmalate dehydratase large subunit: leuC (OA04_38760); 3-isopropylmalate/(R)-2-methylmalate dehydratase small subunit: leuD (OA04_38770).
3) 2-Methylmaleate => D-erythro-3-Methylmalate. 2-Methylmaleate + H2O <=> D-erythro-3-Methylmalate (R03898, EC 4.2.1.35). Catalysed by 3-isopropylmalate/(R)-2-methylmalate dehydratase large subunit: leuC; 3-isopropylmalate/(R)-2-methylmalate dehydratase small subunit: leuD.
4) D-erythro-3-Methylmalate => 2-Oxobutanoate. 2-Oxobutanoate + CO2 + NADH + H+ <=> D-erythro-3-Methylmalate + NAD+ (R00994, EC 1.1.1.85). Catalysed by 3-isopropylmalate dehydrogenase: leuB (OA04_38750).

[Reaction sequence 20 (genes listed for only part of it)]
1) D-Ribulose 5-phosphate + Formaldehyde <=> D-arabino-Hex-3-ulose 6-phosphate. Reaction R05338. No gene is listed for this step.
2) D-arabino-Hex-3-ulose 6-phosphate <=> D-Fructose 6-phosphate. Reaction R05339. No gene is listed for this step.
3) D-Fructose 6-phosphate <=> D-Fructose 1,6-bisphosphate. ATP + D-Fructose 6-phosphate <=> ADP + D-Fructose 1,6-bisphosphate (R00756, EC 2.7.1.11). Catalysed by 6-phosphofructokinase 1: OA04_23060, pfkA (OA04_43760).
4) D-Fructose 1,6-bisphosphate <=> D-Glyceraldehyde 3-phosphate. D-Fructose 1,6-bisphosphate <=> Glycerone phosphate + D-Glyceraldehyde 3-phosphate (R01068, EC 4.1.2.13). Catalysed by fructose-bisphosphate aldolase, class II: fbaA (OA04_39580).

[Further reactions]
* N-Acetyl-L-citrulline => L-Citrulline. N-Acetyl-L-citrulline + H2O <=> Acetate + L-Citrulline (R09107, EC 3.5.1.16). Catalysed by acetylornithine deacetylase: argE.
* L-Threonine => 2-Oxobutanoate. L-Threonine <=> 2-Oxobutanoate + Ammonia (R00996, EC 4.3.1.19). Catalysed by threonine dehydratase: tdcB (OA04_28210), ilvA (OA04_42980).
* O-Phospho-L-homoserine => L-Threonine. O-Phospho-L-homoserine + H2O <=> L-Threonine + Orthophosphate (R01466, EC 4.2.3.1). Catalysed by threonine synthase: thrC (OA04_39350).
* Prephenate => L-Arogenate. Oxaloacetate + L-Arogenate <=> L-Aspartate + Prephenate (R01731, EC 2.6.1.57). Catalysed by aromatic-amino-acid transaminase: tyrB.
* L-Arogenate => L-Phenylalanine. L-Arogenate <=> L-Phenylalanine + H2O + CO2 (R00691, EC 4.2.1.51). Catalysed by chorismate mutase / prephenate dehydratase: pheA.
* D-Ribose 5-phosphate => 5-Phospho-alpha-D-ribose 1-diphosphate. ATP + D-Ribose 5-phosphate <=> AMP + 5-Phospho-alpha-D-ribose 1-diphosphate (R01049, EC 2.7.6.1). Catalysed by ribose-phosphate pyrophosphokinase: prs (OA04_21540).
* L-Aspartate 4-semialdehyde => L-2,4-Diaminobutanoate. L-Glutamate + L-Aspartate 4-semialdehyde <=> 2-Oxoglutarate + L-2,4-Diaminobutanoate (R06977, EC 2.6.1.76). Catalysed by diaminobutyrate-2-oxoglutarate transaminase: dat_1 (OA04_21990).
* 3-Methyl-2-oxobutanoic acid => alpha-Isopropylmalate. alpha-Isopropylmalate + CoA <=> Acetyl-CoA + 3-Methyl-2-oxobutanoic acid + H2O (R01213, EC 2.3.3.13). Catalysed by 2-isopropylmalate synthase: leuA (OA04_38740).
* alpha-Isopropylmalate => (2R,3S)-3-Isopropylmalate. (2R,3S)-3-Isopropylmalate <=> alpha-Isopropylmalate (R10170, EC 4.2.1.33). Catalysed by 3-isopropylmalate/(R)-2-methylmalate dehydratase large subunit: leuC; 3-isopropylmalate/(R)-2-methylmalate dehydratase small subunit: leuD.
* (2R,3S)-3-Isopropylmalate => 4-Methyl-2-oxopentanoate. (2R,3S)-3-Isopropylmalate + NAD+ <=> 4-Methyl-2-oxopentanoate + CO2 + NADH + H+ (R10052, EC 1.1.1.85). Catalysed by 3-isopropylmalate dehydrogenase: leuB.
* L-Aspartate <=> Oxaloacetate. L-Aspartate + 2-Oxoglutarate <=> Oxaloacetate + L-Glutamate (R00355, EC 2.6.1.1). Catalysed by aspartate aminotransferase: aatA; aspartate aminotransferase: aspC.
* L-Aspartate => L-Asparagine. ATP + L-Aspartate + Ammonia <=> AMP + Diphosphate + L-Asparagine (R00483, EC 6.3.1.1). Catalysed by aspartate--ammonia ligase: asnA (OA04_00030).
* L-Aspartate => L-Asparagine. ATP + L-Aspartate + L-Glutamine + H2O <=> AMP + Diphosphate + L-Asparagine + L-Glutamate (R00578, EC 6.3.5.4). Catalysed by asparagine synthase (glutamine-hydrolysing): asnB (OA04_14000).
* L-Glutamate => L-Glutamine. ATP + L-Glutamate + Ammonia <=> ADP + Orthophosphate + L-Glutamine (R00253, EC 6.3.1.2). Catalysed by glutamine synthetase: glnA (OA04_00350).
* L-Glutamine => L-Glutamate. 2 L-Glutamate + NADP+ <=> L-Glutamine + 2-Oxoglutarate + NADPH + H+ (R00114, EC 1.4.1.13). Catalysed by glutamate synthase (NADPH) large chain: gltB (OA04_03550); glutamate synthase (NADPH) small chain: gltD (OA04_03540).
* Glycine <=> L-Serine. 5,10-Methylenetetrahydrofolate + Glycine + H2O <=> Tetrahydrofolate + L-Serine (R00945, EC 2.1.2.1). Catalysed by glycine hydroxymethyltransferase: glyA_1 (OA04_33300), glyA_2 (OA04_41010).
* L-Serine => Pyruvate. L-Serine <=> Pyruvate + Ammonia (R00220, EC 4.3.1.17, 4.3.1.19). Catalysed by L-serine dehydratase: sdaA (OA04_23330), sdaB (OA04_31530); threonine dehydratase: tdcB, ilvA.
* 2-Oxoglutarate <=> L-Glutamate. L-Alanine + 2-Oxoglutarate <=> Pyruvate + L-Glutamate (R00258, EC 2.6.1.2). Catalysed by alanine-synthesizing transaminase: alaA (OA04_30240).
* (S)-1-Pyrroline-5-carboxylate => L-Proline. L-Proline + NAD+ <=> (S)-1-Pyrroline-5-carboxylate + NADH + H+ (R01248, EC 1.5.1.2). Catalysed by pyrroline-5-carboxylate reductase: proC.
* O-Phospho-L-serine => L-Cysteine. O-Phospho-L-serine + Hydrogen sulfide <=> L-Cysteine + Orthophosphate (R07274, EC 2.5.1.47). Catalysed by cysteine synthase: cysK.
* O-Acetyl-L-serine => S-Sulfo-L-cysteine. O-Acetyl-L-serine + Thiosulfate <=> S-Sulfo-L-cysteine + Acetate (R03132, EC 2.5.1.144). Catalysed by S-sulfo-L-cysteine synthase (O-acetyl-L-serine-dependent): cysM (OA04_08880).
* L-Histidinol => L-Histidine. L-Histidinol + 2 NAD+ + H2O <=> L-Histidine + 2 NADH + 2 H+ (R01158, EC 1.1.1.23). Catalysed by histidinol dehydrogenase: hisD.
* L-Leucine <=> 4-Methyl-2-oxopentanoate. L-Leucine + 2-Oxoglutarate <=> 4-Methyl-2-oxopentanoate + L-Glutamate (R01090, EC 2.6.1.42). Catalysed by branched-chain amino acid aminotransferase: OA04_29570, ilvE.

Name of this pathway: Biosynthesis of amino acids - Pectobacterium versatile
KEGG pathway pvz01230
Class: Pathway map

[Modules complete in this genome]
* Valine/isoleucine biosynthesis, pyruvate => valine / 2-oxobutanoate => isoleucine (M00019)
* Serine biosynthesis, glycerate-3P => serine (M00020)
* Cysteine biosynthesis, serine => cysteine (M00021)
* Shikimate pathway, phosphoenolpyruvate + erythrose-4P => chorismate (M00022)
* Tryptophan biosynthesis, chorismate => tryptophan (M00023)
* Phenylalanine biosynthesis, chorismate => phenylpyruvate => phenylalanine (M00024)
* Tyrosine biosynthesis, chorismate => HPP => tyrosine (M00025)
* Histidine biosynthesis, PRPP => histidine (M00026)
* Ornithine biosynthesis, glutamate => ornithine (M00028)
* Cysteine biosynthesis, homocysteine + serine => cysteine (M00338)
* Citrate cycle, first carbon oxidation, oxaloacetate => 2-oxoglutarate (M00010)
* Glycolysis, core module involving three-carbon compounds (M00002)
* PRPP biosynthesis, ribose-5P => PRPP (M00005)
* Pentose phosphate pathway, non-oxidative phase, fructose-6P => ribose-5P (M00007)
* Proline biosynthesis, glutamate => proline (M00015)
* Lysine biosynthesis, succinyl-DAP pathway, aspartate => lysine (M00016)
* Methionine biosynthesis, aspartate => homoserine => methionine (M00017)
* Threonine biosynthesis, aspartate => homoserine => threonine (M00018)
* Isoleucine biosynthesis, threonine => 2-oxobutanoate => isoleucine (M00570)
* Leucine biosynthesis, 2-oxoisovalerate => 2-oxoisocaproate (M00432)
* Arginine biosynthesis, ornithine => arginine (M00844)
